Purine metabolism in an organism or community that the file does not name
Subsystem of SRR9220406.asm1 (Gibbons-Lab/2021_microbiome_course_data), a genome-scale metabolic model of an organism or community that the file does not name. It holds 11 reactions and 10 genes.
The model file names no subsystems; reactions are grouped by the subsystem or pathway that their identifiers have in BiGG, VMH, KEGG or MetaCyc, so a group may be only a fragment of its pathway.

1. DGTP:pyruvate 2-O-phosphotransferase, cytosol (AGPOP), EC 2.7.1.40
   DGDP + H+ + Phosphoenolpyruvate -> DGTP + Pyruvate  (cytosol)
   Genes: k141_139_244 or k141_139_65

2. Allantoin transport in via proton symport (ALLTNt2r)
   Allantoin [extracellular space] + H+ [extracellular space] -> Allantoin [cytosol] + H+ [cytosol]
   Genes: k141_155_2

3. ANTDR
   ATP + Reduced FMN -> DATP + FMN C17H19N4O9P + H2O  (cytosol)
   Genes: k141_47_35

4. Deoxyguanosine kinase (DGNSK), EC 2.7.1.113, 2.7.1.145, 2.7.1.74
   ATP + Deoxyguanosine -> ADP + DGMP + H+  (cytosol)
   Genes: k141_137_9

5. GDPDPKE
   ATP + GTP + 6 H+ -> AMP + PppGpp  (cytosol)
   Genes: k141_137_7

6. GDTPR
   H2O + PppGpp -> 8 H+ + Phosphate + Guanosine 3',5'-bis(diphosphate)  (cytosol)
   Genes: k141_134_6

7. PPGPPDPE
   H2O + PppGpp -> GTP + 7 H+ + Diphosphate  (cytosol)
   Genes: k141_137_7

8. Ribosylpyrimidine nucleosidase (GNNUC), EC 3.2.2.1, 3.2.2.8
   Guanosine + H2O -> Guanine + D-Ribose  (cytosol)
   Genes: k141_101_95 or k141_213_83

9. Nucleoside diphosphate kinase  ATPIDP (NDPK9), EC 2.7.4.6
   ATP + IDP <-> ADP + ITP  (cytosol)
   Genes: k141_1_70

10. RNTR2_2
   Reduced FMN + GTP -> DGTP + FMN C17H19N4O9P + H2O  (cytosol)
   Genes: k141_47_35

11. DATP:pyruvate O2-phosphotransferase Purine metabolism EC:2.7.1.40 (r0280)
   DADP + H+ + Phosphoenolpyruvate -> DATP + Pyruvate  (cytosol)
   Genes: k141_139_65